# Cardiolipin Biosynthesis CL(i-13:0/a-13:0/a-25:0/i-16:0) (SMP0055363, PW056280)

Organism: Homo sapiens
Category: Disease

## Summary
Cardiolipin (CL) is an important component of the inner mitochondrial membrane where it constitutes about 20% of the total lipid composition. It is essential for the optimal function of numerous enzymes that are involved in mitochondrial energy metabolism. (Wikipedia) Cardiolipin biosynthesis occurs mainly in the mitochondria, but there also exists an alternative synthesis route for CDP-diacylglycerol that takes place in the endoplasmic reticulum. This second route may supplement this pathway. All membrane-localized enzymes are coloured dark green in the image. First, dihydroxyacetone phosphate (or glycerone phosphate) from glycolysis is used by the cytosolic enzyme glycerol-3-phosphate dehydrogenase [NAD(+)] to synthesize sn-glycerol 3-phosphate. Second, the mitochondrial outer membrane enzyme glycerol-3-phosphate acyltransferase esterifies an acyl-group to the sn-1 position of sn-glycerol 3-phosphate to form 1-acyl-sn-glycerol 3-phosphate (lysophosphatidic acid or LPA). Third, the enzyme 1-acyl-sn-glycerol-3-phosphate acyltransferase converts LPA into phosphatidic acid (PA or 1,2-diacyl-sn-glycerol 3-phosphate) by esterifying an acyl-group to the sn-2 position of the glycerol backbone. PA is then transferred to the inner mitochondrial membrane to continue cardiolipin synthesis. Fourth, magnesium-dependent phosphatidate cytidylyltransferase catalyzes the conversion of PA into CDP-diacylglycerol. Fifth, CDP-diacylglycerol--glycerol-3-phosphate 3-phosphatidyltransferase synthesizes phosphatidylglycerophosphate (PGP). Sixth, phosphatidylglycerophosphatase and protein-tyrosine phosphatase dephosphorylates PGP to form phosphatidylglycerol (PG). Last, cardiolipin synthase catalyzes the synthesis of cardiolipin by transferring a phosphatidyl group from a second CDP-diacylglycerol to PG. It requires a divalent metal cation cofactor. Newly synthesized cardiolipins undergo remodeling, a process carried out by the enzyme tafazzin. A mutated tafazzin gene disrupts this post-synthetic remodeling and causes Barth syndrome (BTHS), an X-linked human disease (PMID: 16973164). BTHS patients seem to lack acyl specificity and consequently, many potential cardiolipin species can exist (PMID: 16226238).

## Proteins
Phosphatidate cytidylyltransferase 2 (CDS2, O95674); Cardiolipin synthase (CRLS1, Q9UJA2); CDP-diacylglycerol--glycerol-3-phosphate 3-phosphatidyltransferase, mitochondrial (PGS1, Q32NB8); Glycerol-3-phosphate acyltransferase 1, mitochondrial (GPAM, Q9HCL2); Glycerol-3-phosphate dehydrogenase [NAD(+)], cytoplasmic (GPD1, P21695); Phosphatidylglycerophosphatase and protein-tyrosine phosphatase 1 (PTPMT1, Q8WUK0); 1-acyl-sn-glycerol-3-phosphate acyltransferase epsilon (AGPAT5, Q9NUQ2)

## Metabolites
Anteisotridecanoyl-CoA; CDP-DG(a-25:0/i-16:0); CDP-DG(i-13:0/a-13:0); CL(i-13:0/a-13:0/a-25:0/i-16:0); Coenzyme A; Cytidine monophosphate; Cytidine triphosphate; Dihydroxyacetone phosphate; Glycerol 3-phosphate; Hydrogen Ion; Isotridecanoyl-CoA; LPA(i-13:0/0:0); NAD; NADH; PA(i-13:0/a-13:0); PG(i-13:0/a-13:0); PGP(i-13:0/a-13:0); Phosphate; Pyrophosphate; Water

## Steps
1. NADH + Dihydroxyacetone phosphate + Hydrogen Ion => NAD + Glycerol 3-phosphate; enzyme: Glycerol-3-phosphate dehydrogenase [NAD(+)], cytoplasmic (GPD1)
2. Isotridecanoyl-CoA + Glycerol 3-phosphate => Coenzyme A + LPA(i-13:0/0:0); enzyme: Glycerol-3-phosphate acyltransferase 1, mitochondrial (GPAM)
3. Anteisotridecanoyl-CoA + LPA(i-13:0/0:0) => Coenzyme A + PA(i-13:0/a-13:0); enzyme: 1-acyl-sn-glycerol-3-phosphate acyltransferase epsilon (AGPAT5)
4. Cytidine triphosphate + PA(i-13:0/a-13:0) => CDP-DG(i-13:0/a-13:0) + Pyrophosphate; enzyme: Phosphatidate cytidylyltransferase 2 (CDS2); EC 2.7.7.41
5. CDP-DG(i-13:0/a-13:0) + Glycerol 3-phosphate => Cytidine monophosphate + PGP(i-13:0/a-13:0); enzyme: CDP-diacylglycerol--glycerol-3-phosphate 3-phosphatidyltransferase, mitochondrial (PGS1); EC 2.7.8.5
6. PGP(i-13:0/a-13:0) + Water => PG(i-13:0/a-13:0) + Phosphate; enzyme: Phosphatidylglycerophosphatase and protein-tyrosine phosphatase 1 (PTPMT1)
7. CDP-DG(a-25:0/i-16:0) + PG(i-13:0/a-13:0) => Cytidine monophosphate + CL(i-13:0/a-13:0/a-25:0/i-16:0); enzyme: Cardiolipin synthase (CRLS1)

## Linked pathways
Glycolysis via Dihydroxyacetone phosphate

## References
PMID 16678169, PMID 21173190, PMID 22409430, PMID 18238778, PMID 16460752, PMID 24549054, PMID 7772607, PMID 14702039, PMID 17974005